Model Exported from COBRA Toolbox (emilpaulitz/PCM): pyruvate decarboxylation
Organism: an organism or community that the file does not name
7 reactions and 5 genes.

- (R)-N6-lipoyl-L-lysyl-[protein] + 2-(alpha-Hydroxyethyl)thiamine diphosphate => ThPP, Thiamine pyrophosphate + (R)-N6-(S8-acetyldihydrolipoyl)-L-lysine residue in the chloroplast. Pyr dehydrogenase (EC 1.2.4.1), encoded by ATBay_0_1G10080.
- (R)-N6-(S8-acetyldihydrolipoyl)-L-lysine residue + CoA => [FA0705] CoA 2:0 [Acetyl coenzyme A] + (R)-N6-dihydrolipoyl-L-lysyl-(protein) in the chloroplast. DHL acetyltransferase (EC 2.3.1.12), encoded by ATBay_0_1G40810.
- [FA0705] CoA 2:0 [Acetyl coenzyme A] + (R)-N6-dihydrolipoyl-L-lysyl-(protein) => (R)-N6-(S8-acetyldihydrolipoyl)-L-lysine residue + CoA in the chloroplast. DHL acetyltransferase (reversible) (EC 2.3.1.12), encoded by ATBay_0_1G40810.
- (R)-N6-(S8-acetyldihydrolipoyl)-L-lysine residue + CoA => [FA0705] CoA 2:0 [Acetyl coenzyme A] + (R)-N6-dihydrolipoyl-L-lysyl-(protein) in the chloroplast. DHL acetyltransferase (EC 2.3.1.12), encoded by ATBay_0_3G34910.
- [FA0705] CoA 2:0 [Acetyl coenzyme A] + (R)-N6-dihydrolipoyl-L-lysyl-(protein) => (R)-N6-(S8-acetyldihydrolipoyl)-L-lysine residue + CoA in the chloroplast. DHL acetyltransferase (reversible) (EC 2.3.1.12), encoded by ATBay_0_3G34910.
- (R)-N6-lipoyl-L-lysyl-[protein] + 2-(alpha-Hydroxyethyl)thiamine diphosphate => ThPP, Thiamine pyrophosphate + (R)-N6-(S8-acetyldihydrolipoyl)-L-lysine residue in the chloroplast. Pyr dehydrogenase (EC 1.2.4.1), encoded by ATBay_0_1G37080.
- (R)-N6-lipoyl-L-lysyl-[protein] + 2-(alpha-Hydroxyethyl)thiamine diphosphate => ThPP, Thiamine pyrophosphate + (R)-N6-(S8-acetyldihydrolipoyl)-L-lysine residue in the chloroplast. Pyr dehydrogenase (EC 1.2.4.1), encoded by ATBay_0_2G33920.

Genes: ATBay_0_1G40810, ATBay_0_3G34910, ATBay_0_1G10080, ATBay_0_1G37080, ATBay_0_2G33920